Purine synthesis in Bifidobacterium animalis lactis Bi 07
Subsystem of AGORA2 Bifidobacterium animalis lactis Bi 07, a genome-scale metabolic model of Bifidobacterium animalis lactis Bi 07, version 2.01. It holds 11 reactions and 9 genes.

1. adenylsuccinate lyase, EC 4.3.2.2
   N6-(1,2-Dicarboxyethyl)-AMP ⇌ AMP + Fumarate  (cytosol)
   Genes: 742729.5.peg.658

2. adenylosuccinate lyase, EC 4.3.2.2
   (S)-2-[5-Amino-1-(5-phospho-D-ribosyl)imidazole-4-carboxamido]succinate ⇌ 5-Amino-1-(5-Phospho-D-ribosyl)imidazole-4-carboxamide + Fumarate  (cytosol)
   Genes: 742729.5.peg.658

3. Phosphoribosylaminoimidazolecarboxamide Formyltransferase, EC 2.1.2.3
   10-Formyltetrahydrofolate + 5-Amino-1-(5-Phospho-D-ribosyl)imidazole-4-carboxamide ⇌ 5-Formamido-1-(5-phospho-D-ribosyl)imidazole-4-carboxamide + 5,6,7,8-Tetrahydrofolate  (cytosol)
   Genes: 742729.3.808_12.peg

4. IMP Cyclohydrolase, EC 2.1.2.3, 3.5.4.10
   Water + IMP ⇌ 5-Formamido-1-(5-phospho-D-ribosyl)imidazole-4-carboxamide  (cytosol)
   Genes: 742729.3.808_12.peg

5. Glutamine Phosphoribosyldiphosphate Amidotransferase, EC 2.4.2.14
   L-glutamine + Water + 5-Phospho-alpha-D-ribose 1-diphosphate → L-glutamate + Diphosphate + 5-Phospho-beta-D-ribosylamine  (cytosol)
   Genes: 742729.3.599.peg

6. phosphoribosylglycinamide synthetase, EC 6.3.4.13
   ATP + Glycine + 5-Phospho-beta-D-ribosylamine → ADP + N1-(5-Phospho-D-ribosyl)glycinamide + proton + hydrogenphosphate  (cytosol)
   Genes: 742729.3.597.peg

7. GAR transformylase-T, EC 2.1.2.-
   ATP + Formate + N1-(5-Phospho-D-ribosyl)glycinamide → ADP + N2-Formyl-N1-(5-phospho-D-ribosyl)glycinamide + proton + hydrogenphosphate  (cytosol)
   Genes: 742729.5.peg.626

8. Phosphoribosylformylglycinamidine Synthase, EC 6.3.5.3
   ATP + N2-Formyl-N1-(5-phospho-D-ribosyl)glycinamide + L-glutamine + Water → ADP + 2-(Formamido)-N1-(5-phospho-D-ribosyl)acetamidine + L-glutamate + proton + hydrogenphosphate  (cytosol)
   Genes: 742729.3.613_5_6.peg or 742729.3.613_5_6.peg

9. phosphoribosylaminoimidazole synthase, EC 6.3.3.1
   ATP + 2-(Formamido)-N1-(5-phospho-D-ribosyl)acetamidine → ADP + 5-amino-1-(5-phospho-D-ribosyl)imidazole + 2 proton + hydrogenphosphate  (cytosol)
   Genes: 742729.3.598_8.peg

10. Phosphoribosylaminoimidazole carboxylase, EC 4.1.1.21
   5-amino-1-(5-phospho-D-ribosyl)imidazole + ATP + Bicarbonate → 5-amino-1-(5-phospho-D-ribosyl)imidazole-4-carboxylate + ADP + proton + hydrogenphosphate  (cytosol)
   Genes: 742729.3.593_15.peg

11. phosphoribosylaminoimidazolesuccinocarboxamide synthase, EC 6.3.2.6
   5-amino-1-(5-phospho-D-ribosyl)imidazole-4-carboxylate + L-aspartate + ATP → (S)-2-[5-Amino-1-(5-phospho-D-ribosyl)imidazole-4-carboxamido]succinate + ADP + proton + hydrogenphosphate  (cytosol)
   Genes: 742729.3.614_10.peg